One subsystem of 2702.522 (emmamglass/bacterialvaginosis_interactions), a genome-scale metabolic model of Gardnerella vaginalis: 7 reactions and 7 genes.
The model file names no subsystems; reactions are grouped by the subsystem or pathway that their identifiers have in BiGG, VMH, KEGG or MetaCyc, so a group may be only a fragment of its pathway.
Identifiers like gvg:HMPREF0421_20056 are KEGG genes, often of other species, which seem to stand in for this genome's matching genes.

1. D-Fructose 1-phosphate D-glyceraldehyde-3-phosphate-lyase, EC 4.1.2.13
   D-fructose-1-phosphate ⇌ D-Glyceraldehyde + Glycerone-phosphate  (cytosol)
   Genes: gvg:HMPREF0421_20056

2. L-Fuculose-1-Phosphate Lactaldehyde-Lyase, EC 4.1.2.17
   L-Fuculose1-phosphate ⇌ Glycerone-phosphate + L-Lactaldehyde  (cytosol)
   Genes: rpne:NCTC8284_00979

3. L-fucose:NAD+ 1-oxidoreductase, EC 1.1.1.122
   L-Fucose + NAD ⇌ L-Fucono-1,5-lactone + NADH + H+  (cytosol)
   Genes: gvg:HMPREF0421_20694

4. Mannose-1-Phosphate Guanylyltransferase, EC 2.7.7.13
   D-Mannose1-phosphate + GTP → GDP-mannose + PPi  (cytosol)
   Genes: ful:C4N20_04100

5. L-Fuconate hydro-lyase, EC 4.2.1.68
   L-Fuconate → 2-Dehydro-3-deoxy-L-fuconate + H2O  (cytosol)
   Genes: gvh:HMPREF9231_0870

6. D-Mannose 6-phosphate 1,6-phosphomutase, EC 5.4.2.8
   D-Mannose1-phosphate ⇌ D-mannose-6-phosphate  (cytosol)
   Genes: hea:HL652_03140

7. ATP:D-fructose 6-phosphotransferase, EC 2.7.1.1, 2.7.1.4
   ATP + D-Fructose ⇌ ADP + H+ + 6-O-phosphonato-beta-D-fructofuranose  (cytosol)
   Genes: gvh:HMPREF9231_0350

Subsystem: Fructose and mannose metabolism